Cardiolipin Biosynthesis CL(20:5(5Z,8Z,11Z,14Z,17Z)/16:1(9Z)/20:2(11Z,14Z)/16:0) (SMP0236657)

Organism: Homo sapiens
Category: Metabolite Pathway / Metabolic

Summary:
Cardiolipin (CL) is an important component of the inner mitochondrial membrane where it constitutes about 20% of the total lipid composition. It is essential for the optimal function of numerous enzymes that are involved in mitochondrial energy metabolism (Wikipedia). Cardiolipin biosynthesis occurs mainly in the mitochondria, but there also exists an alternative synthesis route for CDP-diacylglycerol that takes place in the endoplasmic reticulum. This second route may supplement this pathway. All membrane-localized enzymes are coloured dark green in the image. First, dihydroxyacetone phosphate (or glycerone phosphate) from glycolysis is used by the cytosolic enzyme glycerol-3-phosphate dehydrogenase [NAD(+)] to synthesize sn-glycerol 3-phosphate. Second, the mitochondrial outer membrane enzyme glycerol-3-phosphate acyltransferase esterifies an acyl-group to the sn-1 position of sn-glycerol 3-phosphate to form 1-acyl-sn-glycerol 3-phosphate (lysophosphatidic acid or LPA). Third, the enzyme 1-acyl-sn-glycerol-3-phosphate acyltransferase converts LPA into phosphatidic acid (PA or 1,2-diacyl-sn-glycerol 3-phosphate) by esterifying an acyl-group to the sn-2 position of the glycerol backbone. PA is then transferred to the inner mitochondrial membrane to continue cardiolipin synthesis. Fourth, magnesium-dependent phosphatidate cytidylyltransferase catalyzes the conversion of PA into CDP-diacylglycerol. Fifth, CDP-diacylglycerol--glycerol-3-phosphate 3-phosphatidyltransferase synthesizes phosphatidylglycerophosphate (PGP). Sixth, phosphatidylglycerophosphatase and protein-tyrosine phosphatase dephosphorylates PGP to form phosphatidylglycerol (PG). Last, cardiolipin synthase catalyzes the synthesis of cardiolipin by transferring a phosphatidyl group from a second CDP-diacylglycerol to PG. It requires a divalent metal cation cofactor.

Proteins:
Glycerol-3-phosphate dehydrogenase [NAD(+)], cytoplasmic (GPD1, P21695); 1-Acyl-sn-glycerol-3-phosphate acyltransferase epsilon (AGPAT5, Q9NUQ2); Phosphatidate cytidylyltransferase 2 (CDS2, O95674); CDP-diacylglycerol--glycerol-3-phosphate 3-phosphatidyltransferase, mitochondrial (PGS1, Q32NB8); Phosphatidylglycerophosphatase and protein-tyrosine phosphatase 1 (PTPMT1, Q8WUK0); Cardiolipin synthase (CRLS1, Q9UJA2); Glycerol-3-phosphate acyltransferase

Genes in the diagram:
GPAM

Metabolites:
Coenzyme A; Cytidine monophosphate; Cytidine triphosphate; Dihydroxyacetone phosphate; Eicosapentaenoyl-CoA; Glycerol 3-phosphate; Hydrogen Ion; LysoPA(20:5(5Z,8Z,11Z,14Z,17Z)/0:0); NAD; NADH; PA(20:5(5Z,8Z,11Z,14Z,17Z)/16:1(9Z)); Palmitoleyl-CoA; PG(16:0/16:0); Phosphate; Pyrophosphate; Water

Reactions among these elements:
1. Dihydroxyacetone phosphate + NADH => Glycerol 3-phosphate + NAD; enzyme: Glycerol-3-phosphate dehydrogenase [NAD(+)], cytoplasmic (GPD1)
2. Eicosapentaenoyl-CoA + Glycerol 3-phosphate => Coenzyme A + LysoPA(20:5(5Z,8Z,11Z,14Z,17Z)/0:0); enzyme: Glycerol-3-phosphate acyltransferase (GPAM)

References:
PMID 16678169, PMID 21173190, PMID 22409430, PMID 16460752, PMID 24549054, PMID 7772607, PMID 14702039, PMID 17974005